Pentose and glucuronate interconversions - Acinetobacter sp. LoGeW2-3
KEGG pathway acig00040
Organism: Acinetobacter sp. LoGeW2-3 (Prokaryotes > Bacteria > other Gammaproteobacteria > Acinetobacter)
Genes are placed on KEGG's reference pathway by orthology. The organism may not use every step.
Only part of this genome's gene assignments is listed here.
Class: Metabolism > Carbohydrate metabolism

Reactions:
* UDP-glucose <=> UDP-glucuronate. UDP-glucose + H2O + 2 NAD+ <=> UDP-glucuronate + 2 NADH + 2 H+ (R00286, EC 1.1.1.22). Catalysed by UDPglucose 6-dehydrogenase: BS636_05825.
* D-Glucose 1-phosphate => UDP-glucose. UTP + D-Glucose 1-phosphate <=> Diphosphate + UDP-glucose (R00289, EC 2.7.7.9). Catalysed by UTP--glucose-1-phosphate uridylyltransferase: galU (BS636_05820).
